akk_GCF_018847015.1 (Zhangjyfree/fast-mic-manuscript): D-fructuronate degradation
Organism: an organism or community that the file does not name
3 reactions and 4 genes.

reaction | equation | compartment | EC | gene rule | PMID
D-Mannonate:NAD+ 5-oxidoreductase | NAD + D-Mannonate <-> H+ + NADH + D-Fructuronate | cytosol | 1.1.1.57 | NZ_CP072018_1_1881 | -
D-mannonate hydro-lyase | D-Mannonate -> H2O + 2-keto-3-deoxygluconate | cytosol | 4.2.1.8 | NZ_CP072018_1_1977 | -
D-4-Hydroxy-2-oxoglutarate glyoxylate-lyase | (2R)-2-hydroxy-4-oxopentanedioate <-> Pyruvate + Glyoxalate | cytosol | 4.1.1.112 | NZ_CP072018_1_1724 or NZ_CP072018_1_1981 | -